One subsystem of MAGs_co_9042 (ParkinsonLab/ChickenGIT_modeling), a genome-scale metabolic model of an organism or community that the file does not name: 3 reactions and 1 gene.

1. 3-Oxopropanoate:NAD+ oxidoreductase (decarboxylating, CoA-acetylating), EC 1.2.1.18
   NAD + CoA + 3-Oxopropanoate -> NADH + Acetyl-CoA + CO2  (cytosol)
   Genes: MAGs_co_9042_fna4_60698_59274

2. 3-Oxopropanoate:NADP+ oxidoreductase (decarboxylating, CoA-acetylating), EC 1.2.1.18
   CoA + NADP + 3-Oxopropanoate -> Acetyl-CoA + NADPH + CO2  (cytosol)
   Genes: MAGs_co_9042_fna4_60698_59274

3. 3-oxopropanoate:NADP+ oxidoreductase (CoA-malonylating), EC 1.2.1.18
   CoA + NADP + 3-Oxopropanoate <-> H+ + NADPH + Malonyl-CoA  (cytosol)
   Genes: MAGs_co_9042_fna4_60698_59274

Subsystem: acrylate degradation